One subsystem of SRR9206461.asm1 (Gibbons-Lab/2021_microbiome_course_data), a genome-scale metabolic model of an organism or community that the file does not name: 4 reactions and 4 genes.
The model file names no subsystems; reactions are grouped by the subsystem or pathway that their identifiers have in BiGG, VMH, KEGG or MetaCyc, so a group may be only a fragment of its pathway.

1. CYTBD2
   2 H+ [cytosol] + Menaquinol 8 [cytosol] + 0.5 O2 [cytosol] => H2O [cytosol] + 2 H+ [extracellular space] + Menaquinone 8 [cytosol]
   Genes: k141_35_70 and k141_59_145

2. Nitronate Monooxygenase
   Ethanolamine + Reduced FMN + O2 => Acetaldehyde + FMN C17H19N4O9P + Nitrite + 6 H+  (cytosol)
   Genes: k141_18_20

3. CMCBTFL
   Carboxymycobactin T (R=8 carbon, final carbon is carboxyl group) [cytosol] + Iron (Fe3+) [extracellular space] => Iron(III) chelated carboxymycobactin T (R=8 carbon, final carbon is carboxyl group) [cytosol]
   Genes: k141_14_11

4. CMCBTFU
   Iron(III) chelated carboxymycobactin T (R=8 carbon, final carbon is carboxyl group) => Carboxymycobactin T (R=8 carbon, final carbon is carboxyl group) + Iron (Fe3+) + H+  (cytosol)
   Genes: k141_14_11

Subsystem: Redox Metabolism